One subsystem of SRR9206137.asm1 (Gibbons-Lab/2021_microbiome_course_data), a genome-scale metabolic model of an organism or community that the file does not name: 8 reactions and 8 genes.
The model file names no subsystems; reactions are grouped by the subsystem or pathway that their identifiers have in BiGG, VMH, KEGG or MetaCyc, so a group may be only a fragment of its pathway.

- Decanoyl CoA + Nicotinamide adenine dinucleotide <-> Trans-Dec-2-enoyl-CoA + H+ + Nicotinamide adenine dinucleotide - reduced in the cytosol. Acyl CoA dehydrogenase  decanoyl CoA (EC 1.3.99.3), encoded by k141_7_278.
- Dodecanoyl CoA n C120CoA + Nicotinamide adenine dinucleotide <-> H+ + Nicotinamide adenine dinucleotide - reduced + Trans Dodec 2 enoyl CoA in the cytosol. Acyl CoA dehydrogenase  dodecanoyl CoA, encoded by k141_7_278.
- (S)-3-Hydroxydodecanoyl-CoA <-> H2O + Trans Dodec 2 enoyl CoA in the cytosol. 3 hydroxyacyl CoA dehydratase  3 hydroxydodecanoyl CoA (EC 4.2.1.17, 4.2.1.74), encoded by k141_10_80.
- Nicotinamide adenine dinucleotide + Palmitoyl-CoA (n-C16:0CoA) <-> H+ + Trans-Hexadec-2-enoyl-CoA + Nicotinamide adenine dinucleotide - reduced in the cytosol. Acyl-CoA dehydrogenase (hexadecanoyl-CoA), encoded by k141_7_278.
- S 3 Hydroxybutyryl CoA <-> Crotonoyl-CoA + H2O in the cytosol. 3 hydroxyacyl CoA dehydratase  3 hydroxybutanoyl CoA (EC 4.2.1.150, 4.2.1.17, 4.2.1.55), encoded by k141_10_80.
- 2-Methylprop-2-enoyl-CoA + H2O + H+ <-> S 3 Hydroxyisobutyryl CoA C25H38N7O18P3S in the cytosol. Enoyl CoA hydratase  bacterial (EC 4.2.1.17), encoded by k141_10_80.
- 3-Hydroxy-2-methylpropanoate + Nicotinamide adenine dinucleotide -> H+ + S Methylmalonate semialdehyde + Nicotinamide adenine dinucleotide - reduced in the cytosol. 3 hydroxyacyl CoA dehydrogenase, no gene assigned.
- Acetyl-CoA + 17 H+ + 6 Malonyl CoA + 12 Nicotinamide adenine dinucleotide phosphate - reduced -> 6 CO2 + 7 Coenzyme A + 5 H2O + 12 Nicotinamide adenine dinucleotide phosphate + Tetradecanoate (n-C14:0) in the cytosol. B-ketoacyl synthetase (n-C14:0) (EC 2.3.1.41), encoded by (k141_105_100 and k141_155_67 and k141_29_107 and k141_91_80) or (k141_105_100 and k141_11_3 and k141_155_67 and k141_16_10 and k141_91_80).

Subsystem: Lipids